One subsystem of workspaceWorkingMsiModel25Aug (franciscozorrilla/Chalmers-iGEM2018), a genome-scale metabolic model of an organism or community that the file does not name: 11 reactions.

1. HMR_2437
   linoleate + O2 => 9(S)-HPODE  (system)

2. HMR_2438, EC 1.14.99.1
   9(S)-HPODE + H+ + NADPH => 9-hydroxyoctadecadienoate + H2O + NADP+  (system)

3. Linoleate 13S-Lipoxygenase, EC 1.13.11.12, 1.13.11.33
   linoleate + O2 => 13(S)-HPODE  (system)

4. HMR_2441, EC 1.11.1.9
   13(S)-HPODE + H+ + NADPH => 13(S)-HODE + H2O + NADP+  (system)

5. HMR_2455, EC 1.14.14.1
   H+ + linoleate + NADPH + O2 => 9(10)-EpOME + H2O + NADP+  (system)

6. HMR_2459, EC 3.3.2.10, 3.3.2.9
   9(10)-EpOME + H2O => 9,10-hydroxyoctadec-12(Z)-enoate  (system)

7. HMR_2463, EC 2.4.1.17
   9,10-hydroxyoctadec-12(Z)-enoate + UDP-glucuronate => 10-hydroxy-octadec-(12Z)-enoate-9-beta-D-glucuronide + UDP  (system)

8. Unspecific Monooxygenase, EC 1.14.14.1
   H+ + linoleate + NADPH + O2 => 12(13)-EpOME + H2O + NADP+  (system)

9. HMR_2465, EC 3.3.2.10, 3.3.2.9
   12(13)-EpOME + H2O => 12,13-hydroxyoctadec-9(z)-enoate  (system)

10. HMR_2467, EC 2.4.1.17
   12,13-hydroxyoctadec-9(z)-enoate + UDP-glucuronate => 12-hydroxy-13-O-D-glucuronoside-octadec-(9Z)-enoate + UDP  (system)

11. HMR_2469, EC 2.4.1.17
   12,13-hydroxyoctadec-9(z)-enoate + UDP-glucuronate => 12-O-D-glucuronoside-13-hydroxyoctadec-(9Z)-enoate + UDP  (system)

Subsystem: Linoleate metabolism